2702.462 (emmamglass/bacterialvaginosis_interactions): Riboflavin metabolism
Organism: Gardnerella vaginalis
4 reactions and 4 genes.
The model file names no subsystems; reactions are grouped by the subsystem or pathway that their identifiers have in BiGG, VMH, KEGG or MetaCyc, so a group may be only a fragment of its pathway.
Identifiers like gva:HMPREF0424_0288 are KEGG genes, often of other species, which seem to stand in for this genome's matching genes.

1. ATP:riboflavin 5'-phosphotransferase, EC 2.7.1.26
   Riboflavin + ATP <=> ADP + FMN  (cytosol)
   Genes: gva:HMPREF0424_0288 or sbr:SY1_23010

2. ATP:FMN adenylyltransferase, EC 2.7.7.2
   ATP + FMN => FAD + PPi  (cytosol)
   Genes: gva:HMPREF0424_0288 or sbr:SY1_23010

3. 5-amino-6-(5-phosphoribitylamino)uracil phosphatase, EC 3.1.3.-, 3.1.3.104
   5-Amino-6--5-phosphoribitylaminouracil + H2O => 4--1-D-Ribitylamino-5-aminouracil + Phosphate  (cytosol)
   Genes: clt:CM240_0372 or ccb:Clocel_2409

4. FAD nucleotidohydrolase, EC 3.6.1.18, 3.6.1.9
   FAD + H2O => FMN + AMP + 2 H+  (cytosol)